A KEGG organism pathway
Organism: Campylobacter jejuni RM1221 (Prokaryotes > Bacteria > Campylobacterota > Campylobacter)
Derived from the reference map by orthology, which does not show that the pathway is active here.

## Reaction sequence 1 (genes listed for only part of it)
Step 1: Acetyl-CoA + Oxaloacetate <=> Citrate. Citrate + CoA <=> Acetyl-CoA + H2O + Oxaloacetate (R00351, EC 2.3.3.1). Catalysed by citrate synthase: gltA (CJE1851).
Step 2: Citrate <=> cis-Aconitate. Citrate <=> cis-Aconitate + H2O (R01325, EC 4.2.1.3). Catalysed by aconitate hydratase 2 / 2-methylisocitrate dehydratase: acnB (CJE0922).
Step 3: cis-Aconitate <=> Isocitrate. Isocitrate <=> cis-Aconitate + H2O (R01900, EC 4.2.1.3). Catalysed by aconitate hydratase 2 / 2-methylisocitrate dehydratase: acnB.
Step 4: Isocitrate => Glyoxylate. Reaction R00479. No gene is listed for this step.
Step 5: Acetyl-CoA + Glyoxylate => (S)-Malate. Reaction R00472 or R00473 then R10612. No gene is listed for this step.
Step 6: (S)-Malate <=> Oxaloacetate. (S)-Malate + NAD+ <=> Oxaloacetate + NADH + H+ (R00342, EC 1.1.1.37). Catalysed by malate dehydrogenase: mdh (CJE0636).

## Further reactions
- 2-Phosphoglycolate => Glycolate. 2-Phosphoglycolate + H2O <=> Glycolate + Orthophosphate (R01334, EC 3.1.3.18). Catalysed by phosphoglycolate phosphatase: CJE1368, CJE1650.
- Glycolate + Oxygen <=> Glyoxylate + Hydrogen peroxide (R00475, EC 1.1.3.15). Catalysed by glycolate dehydrogenase FAD-linked subunit: glcD (CJE1347); glycolate dehydrogenase iron-sulfur subunit: CJE1071.
- Hydrogen peroxide => Oxygen. 2 Hydrogen peroxide <=> Oxygen + 2 H2O (R00009, EC 1.11.1.6). Catalysed by catalase: katA (CJE1576).
- Glycine => L-Serine. 5,10-Methylenetetrahydrofolate + Glycine + H2O <=> Tetrahydrofolate + L-Serine (R00945, EC 2.1.2.1). Catalysed by glycine hydroxymethyltransferase: glyA (CJE0451).
- Formate <=> CO2. Formate + NAD+ <=> H+ + CO2 + NADH (R00519, EC 1.17.1.9). Catalysed by formate dehydrogenase major subunit: fdhA (CJE1684); formate dehydrogenase iron-sulfur subunit: fdhB (CJE1683); formate dehydrogenase subunit gamma: fdhC (CJE1682).
- Glycolaldehyde <=> Glycolate. Glycolaldehyde + NAD+ + H2O <=> Glycolate + NADH + H+ (R01333, EC 1.2.1.21). Catalysed by lactaldehyde dehydrogenase / glycolaldehyde dehydrogenase: aldA (CJE0539).
- Glycolate => Glyoxylate. Glycolate + Acceptor <=> Glyoxylate + Reduced acceptor (R00476, EC 1.1.99.14). Catalysed by glycolate dehydrogenase FAD-linked subunit: glcD; glycolate dehydrogenase iron-sulfur subunit: CJE1071.
- L-Glutamate => L-Glutamine. ATP + L-Glutamate + Ammonia <=> ADP + Orthophosphate + L-Glutamine (R00253, EC 6.3.1.2). Catalysed by glutamine synthetase: glnA (CJE0798).
- Acetate => Acetyl-CoA. ATP + Acetate + CoA <=> AMP + Diphosphate + Acetyl-CoA (R00235, EC 6.2.1.1). Catalysed by acetyl-CoA synthetase: acs (CJE1708).
- N-Formylderivatives => Formate. 10-Formyltetrahydrofolate + H2O <=> Formate + Tetrahydrofolate (R00944, EC 3.5.1.10). Catalysed by formyltetrahydrofolate deformylase: purU (CJE0881).

## Compounds on the reference map, across all species
Oxygen; CO2; Ammonia; Pyruvate; Acetyl-CoA; L-Glutamate; 2-Oxoglutarate; Hydrogen peroxide; Acetate; Oxaloacetate; Glycine; Succinate; Glyoxylate; L-Aspartate; Formate; L-Glutamine; L-Serine; Succinyl-CoA; Propanoyl-CoA; Glycerone phosphate; Butanoyl-CoA; (S)-Malate; Citrate; Glycolate; Hydroxypyruvate; 3-Phospho-D-glycerate; Oxalate; D-Glycerate; Glycolaldehyde; Isocitrate; Oxalyl-CoA; Acetoacetyl-CoA; cis-Aconitate; meso-Tartaric acid; 2-Phospho-D-glycerate; (S)-Methylmalonyl-CoA; Formyl-CoA; Crotonoyl-CoA; Pentanoyl-CoA; (R,R)-Tartaric acid; Dihydroxyfumarate; 2-Phosphoglycolate; 4-Hydroxy-2-oxoglutarate; 2-Hydroxy-3-oxopropanoate; D-Ribulose 1,5-bisphosphate; (R)-Methylmalonyl-CoA; Ethylene glycol; Mesaconate; 3-Ethylmalate; 3-Oxalomalate; 3-Propylmalate; Formyl phosphate; 2-Hydroxy-3-oxoadipate; 2-Hydroxy-3-oxosuccinate; trans-2,3-Epoxysuccinate; (R)-3-Hydroxybutanoyl-CoA; L-threo-3-Methylaspartate; L-Malyl-CoA; Iminoaspartate; L-erythro-3-Methylmalyl-CoA; 2-Methylfumaryl-CoA; N-Formylderivatives; (2S)-Ethylmalonyl-CoA; (2S)-Methylsuccinyl-CoA; D-erythro-3-Hydroxyaspartate; (2R)-Ethylmalonyl-CoA; D-Ribulose 1-phosphate

This pathway is Glyoxylate and dicarboxylate metabolism - Campylobacter jejuni RM1221.
KEGG pathway cjr00630
Class: Metabolism > Carbohydrate metabolism

## Related pathways
- Glycolysis / Gluconeogenesis; Citrate cycle (TCA cycle); Pentose phosphate pathway; Purine metabolism; Alanine, aspartate and glutamate metabolism; Glycine, serine and threonine metabolism; Cysteine and methionine metabolism; Pyruvate metabolism; Carbon fixation by Calvin cycle; Vitamin B6 metabolism; Nitrogen metabolism
